One subsystem of 120 (SBRG/bigg_models), a genome-scale metabolic model of an organism or community that the file does not name: 11 reactions and 28 genes.

1. Acetate kinase, EC 2.7.2.1, 2.7.2.15
   Acetate + ATP <-> ADP + Acetyl phosphate  (cytosol)
   Genes: c4530 or c2838 or purT

2. Phosphotransacetylase, EC 2.3.1.8
   Acetyl-CoA + Phosphate <-> Acetyl phosphate + CoA  (cytosol)
   Genes: c2840 or c2983

3. Acetyl-CoA synthetase, EC 6.2.1.1
   ATP + CoA + Acetate -> Acetyl-CoA + AMP + Diphosphate  (cytosol)
   Genes: c5064

4. Acetaldehyde dehydrogenase (acetylating), EC 1.2.1.10
   Acetaldehyde + NAD+ + CoA <-> H+ + Acetyl-CoA + NADH  (cytosol)
   Genes: c1705

5. Pyruvate synthase
   Pyruvate + 2 flavodoxin semi oxidized + CoA <-> 2 Flavodoxin reduced + H+ + CO2 + Acetyl-CoA  (cytosol)
   Genes: (c0771 and c1823) or (c3475 and c1823)

6. Alcohol dehydrogenase (ethanol), EC 1.1.1.1, 1.1.1.71
   NAD+ + Ethanol <-> Acetaldehyde + H+ + NADH  (cytosol)
   Genes: c1911 or c1705 or c0465

7. D-lactate dehydrogenase, EC 1.1.1.28
   NAD+ + D-Lactate <-> H+ + Pyruvate + NADH  (cytosol)
   Genes: c2664 or c1827

8. Pyruvate formate lyase, EC 2.3.1.54
   Pyruvate + CoA -> Formate + Acetyl-CoA  (cytosol)
   Genes: (c1038 and pflB) or (c1038 and c3872) or (c4910 and c4911) or ((c1038 and pflB) and c3103)

9. Formate-hydrogen lyase
   Formate + H+ -> CO2 + H2  (cytosol)
   Genes: c5625 and (c3279 and c3280 and c3281 and c3282 and c3283 and c3284) Closed in the default model.

10. Pyruvate flavodoxin oxidoreductase, EC 1.2.7.-, 1.2.7.1
   H+ + flavodoxin-oxidized + Pyruvate + CoA -> Acetyl-CoA + CO2 + flavodoxin-reduced  (cytosol)
   Genes: (c0771 and c1823) or (c3475 and c1823)

11. Oxaloacetate decarboxylase, EC 1.1.1.38, 1.1.1.40, 4.1.1.3
   H+ + Oxaloacetate -> CO2 + Pyruvate  (cytosol)
   Genes: c2263

Subsystem: Pyruvate Metabolism